Tryptophan metabolism - Curtobacterium sp. YC1
KEGG pathway cuy00380
Organism: Curtobacterium sp. YC1 (Prokaryotes > Bacteria > Actinomycetota > Curtobacterium)
Derived from the reference map by orthology, which does not show that the pathway is active here.
Only part of this genome's gene assignments is listed here.
Class: Metabolism > Amino acid metabolism

[Reactions]
3-Hydroxyanthranilate => Cinnavalininate. 2 3-Hydroxyanthranilate + 4 Oxygen <=> Cinnavalininate + 2 Superoxide + 2 Hydrogen peroxide + 2 H+ (R02670, EC 1.11.1.6). Catalysed by catalase: I8920_02795, I8920_07640.
(Indol-3-yl)acetamide => Indole-3-acetate. (Indol-3-yl)acetamide + H2O <=> Indole-3-acetate + Ammonia (R03096, EC 3.5.1.4). Catalysed by amidase: I8920_09040.
2-Oxoadipate => Glutaryl-CoA. 2-Oxoadipate + CoA + NAD+ <=> Glutaryl-CoA + CO2 + NADH + H+ (R01933, EC 1.2.1.-). Catalysed by dihydrolipoyl dehydrogenase: lpdA (I8920_07200).
